Path2Models BMID000000141387: Valine, leucine and isoleucine degradation
Organism: Bifidobacterium longum subsp. longum (strain BBMN68)
11 reactions and 4 genes.
The model assigns no subsystems; reactions are grouped by the KEGG pathway of their KEGG reaction, so a group may be only a fragment of its pathway. Arrows are two-way because the pipeline did not curate directions.

- H2O + L-isoleucine zwitterion + dioxygen ⇌ NH4(+) + hydrogen peroxide + (S)-3-methyl-2-oxovalerate in the intracellular. L-Isoleucine:oxygen oxidoreductase (deaminating) (EC 1.4.3.2), encoded by BBMN68_592. KEGG R02197.
- 2-oxoglutarate + L-isoleucine zwitterion ⇌ (S)-3-methyl-2-oxovalerate + L-glutamate in the intracellular. L-Isoleucine:2-oxoglutarate aminotransferase (EC 2.6.1.42, 2.6.1.67), encoded by BBMN68_592. KEGG R02199.
- 2 H(+) + (S)-3-methyl-2-oxovalerate + Thiamine diphosphate ⇌ CO(2) + 2-Methyl-1-hydroxybutyl-TPP in the intracellular. R07603 (EC 1.2.4.4), encoded by BBMN68_825. KEGG R07603.
- H(+) + [Dihydrolipoyllysine-residue (2-methylpropanoyl)transferase] S-(2-methylbutanoyl)dihydrolipoyllysine + Thiamine diphosphate ⇌ 2-Methyl-1-hydroxybutyl-TPP + Enzyme N6-(lipoyl)lysine in the intracellular. R07604 (EC 1.2.4.4), encoded by BBMN68_825. KEGG R07604.
- H(+) + NADH(2-) + Enzyme N6-(lipoyl)lysine ⇌ dihydrolipoylprotein + NAD(+) in the intracellular. enzyme N6-(dihydrolipoyl)lysine:NAD+ oxidoreductase (EC 1.8.1.4), encoded by BBMN68_825. KEGG R07618.
- dihydrolipoylprotein + 2-methylbutanoyl-CoA ⇌ CoA + [Dihydrolipoyllysine-residue (2-methylpropanoyl)transferase] S-(2-methylbutanoyl)dihydrolipoyllysine in the intracellular. (S)-2-methylbutanoyl-CoA:enzyme N6-(dihydrolipoyl)lysine S-(2-methylbutanoyl)transferase (EC 2.3.1.168), encoded by BBMN68_825. KEGG R03174.
- H2O + NAD(+) + (S)-methylmalonate semialdehyde ⇌ 2 H(+) + NADH(2-) + methylmalonate(2-) in the intracellular. (S)-Methylmalonate semialdehyde:NAD+ oxidoreductase (EC 1.2.1.3), encoded by BBMN68_872. KEGG R03869.
- H(+) + NADH(2-) + NH4(+) + 4-methyl-2-oxopentanoate ⇌ L-leucine zwitterion + H2O + NAD(+) in the intracellular. L-leucine:NAD+ oxidoreductase (deaminating) (EC 1.4.1.9), encoded by BBMN68_592. KEGG R01088.
- 4-methyl-2-oxopentanoate + L-glutamate ⇌ L-leucine zwitterion + 2-oxoglutarate in the intracellular. L-Leucine:2-oxoglutarate aminotransferase (EC 2.6.1.42, 2.6.1.6, 2.6.1.67), encoded by BBMN68_592. KEGG R01090.
- 3-methyl-2-oxobutanoate + L-glutamate ⇌ L-valine zwitterion + 2-oxoglutarate in the intracellular. L-Valine:2-oxoglutarate aminotransferase (EC 2.6.1.42, 2.6.1.6), encoded by BBMN68_592 or BBMN68_404. KEGG R01214.
- H(+) + NADH(2-) + NH4(+) + 3-methyl-2-oxobutanoate ⇌ L-valine zwitterion + H2O + NAD(+) in the intracellular. L-Valine:NAD+ oxidoreductase(deaminating) (EC 1.4.1.23, 1.4.1.9), encoded by BBMN68_404 or BBMN68_592. KEGG R01434.

Genes: BBMN68_825, BBMN68_592, BBMN68_404, BBMN68_872